One subsystem of Path2Models BMID000000142368, a genome-scale metabolic model of Streptococcus dysgalactiae subsp. equisimilis RE378: 2 reactions and 1 gene.
The model assigns no subsystems; reactions are grouped by the KEGG pathway of their KEGG reaction, so a group may be only a fragment of its pathway. Arrows are two-way because the pipeline did not curate directions.

1. all-trans-polyprenyl diphosphate:1,4-dihydroxy-2-naphthoate polyprenyltransferase, EC 2.5.1.74
   1,4-dihydroxy-2-naphthoate + all-trans-Octaprenyl diphosphate ⇌ diphosphate(3-) + CO(2) + 2-Demethylmenaquinone  (intracellular)
   Genes: GGS_0109

2. R06858, EC 2.5.1.-
   1,4-dihydroxy-2-naphthoate + Phytyl diphosphate ⇌ diphosphate(3-) + CO(2) + demethylphylloquinone  (intracellular)
   Genes: GGS_0109

Subsystem: Ubiquinone and other terpenoid-quinone biosynthesis